374_genome (pavan-kumar-s/community_modelling): glucosylglycerol biosynthesis
Organism: an organism or community that the file does not name
8 reactions and 3 genes.

1. sn-Glycerol-3-phosphate:NAD+ 2-oxidoreductase, EC 1.1.1.94
   H+ + NADH + Glycerone-phosphate → NAD + Glycerol-3-phosphate  (cytosol)
   Genes: NODE_1_869937_868936

2. sn-Glycerol-3-phosphate:NADP+ 2-oxidoreductase, EC 1.1.1.94
   H+ + NADPH + Glycerone-phosphate → NADP + Glycerol-3-phosphate  (cytosol)
   Genes: NODE_1_869937_868936

3. ATP:alpha-D-glucose-1-phosphate adenylyltransferase, EC 2.7.7.27
   ATP + Glucose-1-phosphate ⇌ PPi + ADPglucose  (cytosol)
   Genes: NODE_1_934962_936041

4. alpha-D-Glucose 1-phosphate 1,6-phosphomutase, EC 5.4.2.2, 2.7.5.1
   Glucose-1-phosphate ⇌ D-glucose-6-phosphate  (cytosol)
   Genes: NODE_4_154844_153360

5. D-Ribose 1,5-phosphomutase, EC 5.4.2.2, 2.7.5.1
   Ribose 1-phosphate ⇌ ribose-5-phosphate  (cytosol)
   Genes: NODE_4_154844_153360

6. alpha-D-Hexose 1-phosphate 1,6-phosphomutase, EC 5.4.2.2, 2.7.5.1
   alpha-D-Hexose 1-phosphate ⇌ alpha-D-Hexose 6-phosphate  (cytosol)
   Genes: NODE_4_154844_153360

7. alpha-D-glucose 1,6-phosphomutase, EC 5.4.2.2, 2.7.5.1
   Glucose-1-phosphate ⇌ beta-D-Glucose 6-phosphate  (cytosol)
   Genes: NODE_4_154844_153360

8. D-Ribose 1,5-phosphomutase, EC 5.4.2.2, 2.7.5.1
   Ribose 1-phosphate ⇌ alpha-D-Ribose 5-phosphate  (cytosol)
   Genes: NODE_4_154844_153360

Genes: NODE_1_869937_868936, NODE_1_934962_936041, NODE_4_154844_153360